A KEGG organism pathway
Organism: Escherichia coli O18:K1 PMV-1 (ExPEC) (Prokaryotes > Bacteria > Enterobacteria > Escherichia)
Projected from a reference pathway through KEGG orthologs, so not all of it need apply to this organism.

Reaction sequence 1
1) Ascorbate => L-Ascorbate 6-phosphate. Protein N(pi)-phospho-L-histidine + Ascorbate <=> Protein histidine + L-Ascorbate 6-phosphate (R07671, EC 2.7.1.194). Catalysed by ascorbate PTS system EIIA or EIIAB component: ulaC (ECOPMV1_04659); ascorbate PTS system EIIB component: ulaB (ECOPMV1_04658); ascorbate PTS system EIIC component: ulaA (ECOPMV1_04657).
2) L-Ascorbate 6-phosphate => 3-Dehydro-L-gulonate 6-phosphate. L-Ascorbate 6-phosphate + H2O <=> 3-Dehydro-L-gulonate 6-phosphate (R07677, EC 3.1.1.-). Catalysed by L-ascorbate 6-phosphate lactonase: ulaG (ECOPMV1_04656).
3) 3-Dehydro-L-gulonate 6-phosphate => L-Xylulose 5-phosphate. 3-Dehydro-L-gulonate 6-phosphate + H+ <=> L-Xylulose 5-phosphate + CO2 (R07125, EC 4.1.1.85). Catalysed by 3-dehydro-L-gulonate-6-phosphate decarboxylase: sgbH (ECOPMV1_03920), ulaD (ECOPMV1_04660).
4) L-Xylulose 5-phosphate => L-Ribulose 5-phosphate. L-Ribulose 5-phosphate <=> L-Xylulose 5-phosphate (R03244, EC 5.1.3.22). Catalysed by L-ribulose-5-phosphate 3-epimerase: ulaE_1 (ECOPMV1_03921), ulaE_2 (ECOPMV1_04661).
5) L-Ribulose 5-phosphate <=> D-Xylulose 5-phosphate (R05850, EC 5.1.3.4). Catalysed by L-ribulose-5-phosphate 4-epimerase: araD (ECOPMV1_00062), sgbE (ECOPMV1_03922), ulaF (ECOPMV1_04662).

Further reactions
  UDP-glucose => UDP-glucuronate. UDP-glucose + H2O + 2 NAD+ <=> UDP-glucuronate + 2 NADH + 2 H+ (R00286, EC 1.1.1.22). Catalysed by UDPglucose 6-dehydrogenase: ugd (ECOPMV1_02183).
  beta-D-Glucuronoside => D-Glucuronate. H2O + beta-D-Glucuronoside <=> D-Glucuronate + Alcohol (R01478, EC 3.2.1.31). Catalysed by beta-glucuronidase: uidA (ECOPMV1_01712).
  D-Glucarate <=> 5-Dehydro-4-deoxy-D-glucarate. D-Glucarate <=> 5-Dehydro-4-deoxy-D-glucarate + H2O (R02752, EC 4.2.1.40). Catalysed by glucarate dehydratase: gudD (ECOPMV1_03043).
  5-Dehydro-4-deoxy-D-glucarate <=> 2-Hydroxy-3-oxopropanoate + Pyruvate. 5-Dehydro-4-deoxy-D-glucarate <=> Pyruvate + 2-Hydroxy-3-oxopropanoate (R02754, EC 4.1.2.20). Catalysed by 2-dehydro-3-deoxyglucarate aldolase: garL (ECOPMV1_03436).
  2-Hydroxy-3-oxopropanoate + Pyruvate <=> 2-Dehydro-3-deoxy-D-glucarate (R03277, EC 4.1.2.20). Catalysed by 2-dehydro-3-deoxyglucarate aldolase: garL.
  D-Glucarate <=> 2-Dehydro-3-deoxy-D-glucarate. D-Glucarate <=> 2-Dehydro-3-deoxy-D-glucarate + H2O (R08056, EC 4.2.1.40). Catalysed by glucarate dehydratase: gudD.
  L-Galactonate => D-Tagaturonate. L-Galactonate + NAD+ <=> D-Tagaturonate + NADH + H+ (R12146, EC 1.1.1.414). Catalysed by L-galactonate 5-dehydrogenase: tdh_5 (ECOPMV1_04815).
  3-Dehydro-L-gulonate <=> (4R,5S)-4,5,6-Trihydroxy-2,3-dioxohexanoate. 3-Dehydro-L-gulonate + NAD+ <=> (4R,5S)-4,5,6-Trihydroxy-2,3-dioxohexanoate + NADH + H+ (R02637, EC 1.1.1.130). Catalysed by 3-dehydro-L-gulonate 2-dehydrogenase: dlgD (ECOPMV1_03913).
  3-Dehydro-L-gulonate <=> (4R,5S)-4,5,6-Trihydroxy-2,3-dioxohexanoate. 3-Dehydro-L-gulonate + NADP+ <=> (4R,5S)-4,5,6-Trihydroxy-2,3-dioxohexanoate + NADPH + H+ (R02639, EC 1.1.1.130). Catalysed by 3-dehydro-L-gulonate 2-dehydrogenase: dlgD.
  D-Galactarate <=> 5-Dehydro-4-deoxy-D-glucarate. D-Galactarate <=> 5-Dehydro-4-deoxy-D-glucarate + H2O (R05608, EC 4.2.1.42). Catalysed by galactarate dehydratase: garD_5 (ECOPMV1_03439).
  3-Dehydro-L-gulonate => 3-Dehydro-L-gulonate 6-phosphate. 3-Dehydro-L-gulonate + ATP <=> 3-Dehydro-L-gulonate 6-phosphate + ADP (R07127, EC 2.7.1.53). Catalysed by L-xylulokinase: lyx (ECOPMV1_03919).

Compounds on the reference map, across all species
Pyruvate; 2-Oxoglutarate; UDP-glucose; Ascorbate; GDP-mannose; myo-Inositol; UDP-glucuronate; D-Glucuronate; D-Arabinose; D-Xylulose 5-phosphate; L-Arabinose; D-Galacturonate; 2,5-Dioxopentanoate; L-Arabinonate; D-Tagaturonate; UDP-D-galacturonate; 3-Dehydro-L-gulonate; D-Arabinono-1,4-lactone; 5-Dehydro-4-deoxy-D-glucarate; 2-Dehydro-3-deoxy-L-arabinonate; L-Gulonate; D-Glucarate; D-Arabinonate; D-Galactarate; L-Gulono-1,4-lactone; Monodehydroascorbate; L-Ribulose 5-phosphate; L-Arabinono-1,4-lactone; L-Galactono-1,4-lactone; 2-Hydroxy-3-oxopropanoate; Threonate; L-Galactose; GDP-L-galactose; D-Glucuronolactone; beta-D-Glucuronoside; 3-Dehydro-L-threonate; L-xylo-Hexulonolactone; L-Xylulose 5-phosphate; 2-Dehydro-3-deoxy-D-xylonate; 2-Dehydro-3-deoxy-D-glucarate; 1-Phospho-alpha-D-galacturonate; (4R,5S)-4,5,6-Trihydroxy-2,3-dioxohexanoate; D-Glucuronate 1-phosphate; L-Xylonate; L-Lyxonate; Dehydroascorbate; Dehydro-D-arabinono-1,4-lactone; 3-Dehydro-L-gulonate 6-phosphate; L-Gulose; L-Gulose 1-phosphate; GDP-L-gulose; beta-L-Galactose 1-phosphate; L-Galactonate; L-Ascorbate 6-phosphate; D-Galactaro-1,5-lactone; D-Galactaro-1,4-lactone; L-Galactono-1,5-lactone

This pathway is Ascorbate and aldarate metabolism - Escherichia coli O18:K1 PMV-1 (ExPEC).
KEGG pathway ecoi00053
Class: Metabolism > Carbohydrate metabolism

Modules complete in this genome
  Ascorbate degradation, ascorbate => D-xylulose-5P (M00550)

Related pathways
  Citrate cycle (TCA cycle); Pentose and glucuronate interconversions; Fructose and mannose metabolism; Amino sugar and nucleotide sugar metabolism; Glyoxylate and dicarboxylate metabolism
